Exchange/demand reaction in Actinomyces urogenitalis S6 C4
Subsystem of AGORA2 Actinomyces urogenitalis S6 C4, a genome-scale metabolic model of Actinomyces urogenitalis S6 C4, version 2.01. It holds 123 reactions and 116 genes.

1. Demand for ATP, Cytosolic (DM_atp_c_)
   ATP + H2O => ADP + H+ + phosphate  (cytosol)

2. DNA replication (dreplication)
   => DNA replication  (cytosol)
   Genes: (HMPREF1626_RS11275 or HMPREF1626_RS07770) and (HMPREF1626_RS01285 or HMPREF1626_RS01160) and (HMPREF1626_RS01265 or HMPREF1626_RS01180) and HMPREF1626_RS02535 and unknown gene and (HMPREF1626_RS01270 or HMPREF1626_RS01175) and HMPREF1626_RS02530 and HMPREF1626_RS00750 and unknown genes and HMPREF1626_RS04190 and (HMPREF1626_RS10190 or HMPREF1626_RS09545) and HMPREF1626_RS04200 and HMPREF1626_RS04515 and HMPREF1626_RS06965 and HMPREF1626_RS02875 and (HMPREF1626_RS09525 or HMPREF1626_RS10205) and HMPREF1626_RS10450 and (HMPREF1626_RS01155 or HMPREF1626_RS01290) and (HMPREF1626_RS10075 or HMPREF1626_RS10900 or HMPREF1626_RS09660) and HMPREF1626_RS04460 and HMPREF1626_RS05940

3. Protein biosynthesis (pbiosynthesis)
   => Protein biosynthesis  (cytosol)
   Genes: HMPREF1626_RS00460 and HMPREF1626_RS07760 and HMPREF1626_RS11110 and (HMPREF1626_RS00870 or HMPREF1626_RS00945) and HMPREF1626_RS04500 and HMPREF1626_RS04505 and HMPREF1626_RS10345 and HMPREF1626_RS05505 and HMPREF1626_RS08250 and HMPREF1626_RS10410 and HMPREF1626_RS05510 and HMPREF1626_RS05575 and HMPREF1626_RS05590 and HMPREF1626_RS05535 and HMPREF1626_RS08685 and HMPREF1626_RS00010 and HMPREF1626_RS03045 and HMPREF1626_RS10730 and HMPREF1626_RS00680 and (HMPREF1626_RS11175 or HMPREF1626_RS06785) and HMPREF1626_RS05490 and HMPREF1626_RS05700 and HMPREF1626_RS02255 and HMPREF1626_RS05470 and HMPREF1626_RS05540 and HMPREF1626_RS05610 and HMPREF1626_RS05475 and HMPREF1626_RS03265 and HMPREF1626_RS03175 and HMPREF1626_RS07775 and unknown gene and HMPREF1626_RS03300 and HMPREF1626_RS02975 and (HMPREF1626_RS01185 or HMPREF1626_RS01260) and HMPREF1626_RS05500 and unknown genes and HMPREF1626_RS05565 and unknown gene and HMPREF1626_RS10530 and HMPREF1626_RS03305 and HMPREF1626_RS07765 and HMPREF1626_RS05605 and (HMPREF1626_RS00875 or HMPREF1626_RS00940) and HMPREF1626_RS06910 and HMPREF1626_RS05620 and HMPREF1626_RS05600 and HMPREF1626_RS02865 and HMPREF1626_RS05545 and HMPREF1626_RS00440 and HMPREF1626_RS05595 and HMPREF1626_RS05625 and HMPREF1626_RS05630 and HMPREF1626_RS00155 and HMPREF1626_RS05585 and HMPREF1626_RS05580 and HMPREF1626_RS05635 and HMPREF1626_RS04820 and HMPREF1626_RS05615 and HMPREF1626_RS05560 and HMPREF1626_RS06860 and HMPREF1626_RS05550 and HMPREF1626_RS05570 and HMPREF1626_RS10595 and unknown genes and HMPREF1626_RS03270 and HMPREF1626_RS03000 and HMPREF1626_RS05330 and HMPREF1626_RS02250 and HMPREF1626_RS02970 and HMPREF1626_RS03210 and HMPREF1626_RS02240 and HMPREF1626_RS10550 and HMPREF1626_RS04495 and HMPREF1626_RS05705 and HMPREF1626_RS05555

4. RNA transcription (rtranscription)
   => RNA transcription  (cytosol)
   Genes: (HMPREF1626_RS09620 or HMPREF1626_RS10115) and unknown gene and HMPREF1626_RS10685 and HMPREF1626_RS03830 and (HMPREF1626_RS09515 or HMPREF1626_RS10215) and HMPREF1626_RS05495 and HMPREF1626_RS05725 and (HMPREF1626_RS01255 or HMPREF1626_RS01190) and unknown genes and HMPREF1626_RS10545 and HMPREF1626_RS05720 and HMPREF1626_RS01040

Boundary reactions, cytosol, leaves the system: 4-Hydroxy-benzyl alcohol; 5-deoxyribose; Hydroquinone; teichuronic acid (GlcA + GalNac, 45 repeating unit).

Boundary reactions, cytosol, both ways: 4,5-dihydroxy-2,3-pentanedione; Produced biomass; Peptidoglycan polymer (n-1 subunits).

Boundary reactions, extracellular space, both ways: 1,2-Diacyl-sn-glycerol (dioctadecanoyl, n-C18:0); meso-2,6-Diaminoheptanedioate; Acetate; N-acetyl-D-glucosamine; S-Adenosyl-L-homocysteine; D-alanine; L-alanine; L-alanyl-L-aspartate; L-alanyl-L-glutamine; L-alanyl-L-glutamate; L-alanylglycine; L-alanyl-L-histidine; L-alanyl-L-leucine; L-alanyl-L-threonine; Allantoin; L-arabinose; Arabinotriose; Arbutin; Biotin; calcium(2+); Cadmium; L-cysteinylglycine; Chloride; Carbon dioxide; Co2+; cytosine; Cu2+; Dextrin; 2-deoxy-D-ribose; Fe2+; Fe3+; Folate; Formate; D-Fructose; Fumarate; D-Galactarate; galactitol; D-Glucosamine; D-glucose; D-glucarate(2-); L-glutamate; Glycine; Glycyl-L-asparagine; Glycyl-L-aspartate; Glycerol; Glycerol 3-phosphate; Gly-Cys; Glycyl-L-glutamine; Glycyl-L-glutamate; Glycylleucine; Glycyl-L-methionine; Glycylphenylalanine; Glycylproline; Glycyl-L-tyrosine; proton; Water; Hg2+; Hypoxanthine; L-isoleucine; myo-inositol; potassium; D-lactate; L-lactate; Lactose; L-leucine; L-lysine; Maltose; Maltohexaose; maltotriose; D-Mannose; mannotriose (beta-1,4); D-Methionine; L-methionine; L-methionyl-L-alanine; L-methionine-R-sulfoxide; L-Methionine Sulfoxide; magnesium; Mn2+; D-Mannitol; Menaquinone 7; Sodium; Nicotinate; Ammonium; nickel; Nitrite; Nitrate; O2; Lead; Protoheme; hydrogenphosphate; Diphosphate; L-proline; Raffinose; D-ribose; Riboflavin; Salicin; D-glucitol; D-serine; L-serine; sulfate; Spermidine; Stachyose; Succinate; Sucrose; Thiamin; Trehalose; L-tyrosine; uracil; L-valine; Xanthine; aldehydo-D-xylose; Zinc.